Thermoanaerobacter sp. X514 (ModelSEED/ProjectNotebooks): Pyrimidine metabolism
Organism: Thermoanaerobacter sp. X514
45 reactions and 33 genes.
The model file names no subsystems; reactions are grouped by the subsystem or pathway that their identifiers have in BiGG, VMH, KEGG or MetaCyc, so a group may be only a fragment of its pathway.

- ATP + UDP ⇌ ADP + UTP in the cytosol. ATP:nucleoside-diphosphate phosphatransferase (EC 2.7.4.6), encoded by peg_2173.
- Cytidine + UTP ⇌ CMP + UDP in the cytosol. UTP:cytidine 5'-phosphotransferase (EC 2.7.1.48), encoded by peg_1259.
- UTP + trdrd → H2O + trdox + dUTP in the cytosol. Ribonucleotide reductase: UTP (EC 1.17.4.2), encoded by peg_1116.
- ATP + dUDP ⇌ ADP + dUTP in the cytosol. ATP:nucleoside-diphosphate phosphatransferase (EC 2.7.4.6), encoded by peg_2173.
- H2O + dUTP → dUMP + PPi in the cytosol. dUTP nucleotidohydrolase (EC 3.6.1.19, 3.6.1.23), encoded by peg_1598 or peg_669.
- 5-10-Methylenetetrahydrofolate + dUMP → Dihydrofolate + dTMP in the cytosol. 5,10-Methylenetetrahydrofolate:dUMP C-methyltransferase (EC 2.1.1.45), encoded by GAP.
- ATP + dTMP ⇌ ADP + dTDP in the cytosol. ATP:dTMP phosphotransferase (EC 2.7.4.12, 2.7.4.13, 2.7.4.9), encoded by peg_52.
- ATP + dTDP ⇌ TTP + ADP in the cytosol. ATP:nucleoside-diphosphate phosphatransferase (EC 2.7.4.6), encoded by peg_2173.
- Thymidine + ATP ⇌ ADP + dTMP in the cytosol. ATP:thymidine 5'-phosphotransferase (EC 2.7.1.21), encoded by peg_89.
- H2O + dTMP → Thymidine + H+ + Phosphate in the cytosol. Thymidylate 5'-phosphohydrolase (EC 3.1.3.35, 3.1.3.5), encoded by peg_265.
- H2O + dUMP → Deoxyuridine + H+ + Phosphate in the cytosol. 5'-nucleotidase (dUMP) (EC 3.1.3.5), encoded by peg_265 or peg_1548.
- Deoxyuridine + ATP ⇌ ADP + dUMP in the cytosol. ATP:deoxyuridine 5'-phosphotransferase (EC 2.7.1.21), encoded by peg_89.
- ATP + dUMP ⇌ ADP + dUDP in the cytosol. ATP:dTMP phosphotransferase (EC 2.7.4.4, 2.7.4.9), encoded by peg_1621.
- Deoxyuridine + H+ + Phosphate ⇌ Uracil + deoxyribose-1-phosphate in the cytosol. deoxyuridine:orthophosphate 2-deoxy-D-ribosyltransferase (EC 2.4.2.1, 2.4.2.23, 2.4.2.3), encoded by peg_1286 or peg_395.
- Uracil + PRPP → UMP + PPi in the cytosol. UMP:pyrophosphate phosphoribosyltransferase (EC 2.4.2.9), encoded by peg_1777.
- GTP + Uridine ⇌ GDP + UMP in the cytosol. GTP:uridine 5'-phosphotransferase (EC 2.7.1.48), encoded by peg_1259.
- Uridine + ITP ⇌ UMP + IDP in the cytosol. ITP:uridine 5'-phosphotransferase (EC 2.7.1.48), encoded by peg_1259.
- Cytidine + ITP ⇌ CMP + IDP in the cytosol. ITP:cytidine 5'-phosphotransferase (EC 2.7.1.48), encoded by peg_1566.
- UMP + H2O → H+ + Uridine + Phosphate in the cytosol. Uridine 5'-monophosphate phosphohydrolase (EC 3.1.3.5), encoded by peg_265.
- ATP + Uridine ⇌ UMP + ADP in the cytosol. ATP:uridine 5'-phosphotransferase (EC 2.7.1.48), encoded by peg_1259.
- UMP + ATP ⇌ ADP + UDP in the cytosol. ATP:nucleoside-phosphate phosphotransferase (EC 2.7.4.14, 2.7.4.22, 2.7.4.4), encoded by peg_1621.
- H+ + Uridine + Phosphate ⇌ Ribose 1-phosphate + Uracil in the cytosol. Uridine:orthophosphate ribosyltransferase (EC 2.4.2.2, 2.4.2.3), encoded by peg_395.
- Uracil + ribose-5-phosphate ⇌ H2O + Pseudouridine 5'-phosphate in the cytosol. Uracil hydro-lyase (adding D-ribose 5-phosphate) (EC 3.2.-.-, 4.2.1.70), encoded by peg_1541 or peg_878 or peg_1765 or peg_1604 or peg_1779.
- Cytidine + H+ + Phosphate ⇌ Ribose 1-phosphate + Cytosine in the cytosol. Cytidine:orthophosphate alpha-D-ribosyltransferase (EC 2.4.2.2), encoded by peg_395.
- trdox + H+ + NADPH ⇌ NADP + trdrd in the cytosol. TRDR (EC 1.6.4.5, 1.8.1.9), encoded by peg_47 or peg_901.
- CTP + trdrd → H2O + trdox + dCTP in the cytosol. Ribonucleotide reductase: CTP (EC 1.17.4.2), encoded by peg_1116.
- ATP + dCDP ⇌ ADP + dCTP in the cytosol. ATP:nucleoside-diphosphate phosphatransferase (EC 2.7.4.6), encoded by peg_2173.
- UTP + ATP + NH3 ⇌ CTP + ADP + 2 H+ + Phosphate in the cytosol. UTP:ammonia ligase(ADP-forming) (EC 6.3.4.2), encoded by peg_2243.
- ATP + CDP ⇌ CTP + ADP in the cytosol. ATP:nucleoside-diphosphate phosphatransferase (EC 2.7.4.6), encoded by peg_2173.
- L-Glutamine + UTP + H2O + ATP → CTP + ADP + L-Glutamate + 2 H+ + Phosphate in the cytosol. UTP:ammonia ligase(ADP-forming) (EC 6.3.4.2), encoded by peg_2243.
- UTP + H2O → UMP + PPi in the cytosol. Uridine triphosphate pyrophosphohydrolase (EC 3.6.1.19, 3.6.1.8), encoded by peg_669.
- H2O + S-Dihydroorotate ⇌ H+ + N-Carbamoyl-L-aspartate in the cytosol. (S)-Dihydroorotate amidohydrolase (EC 3.5.2.3), encoded by peg_1775.
- CMP + ATP ⇌ ADP + CDP in the cytosol. ATP:CMP phosphotransferase (EC 2.7.4.14, 2.7.4.25), encoded by peg_1566.
- CMP + H2O → Cytidine + H+ + Phosphate in the cytosol. Cytidine-5'-monophosphate phosphohydrolase (EC 3.1.3.5, 3.1.3.91), encoded by peg_265.
- Cytidine + ATP ⇌ CMP + ADP in the cytosol. ATP:cytidine 5'-phosphotransferase (EC 2.7.1.-, 2.7.1.213, 2.7.1.48), encoded by peg_1259.
- Cytidine + GTP ⇌ GDP + CMP in the cytosol. GTP:cytidine 5'-phosphotransferase (EC 2.7.1.-, 2.7.1.48), encoded by peg_1259.
- Cytidine + H2O + H+ → Uridine + NH3 in the cytosol. Cytidine aminohydrolase (EC 3.5.4.5), encoded by peg_393.
- H2O + dCMP → H+ + Deoxycytidine + Phosphate in the cytosol. 2'-Deoxycytidine 5'-monophosphate phosphohydrolase (EC 3.1.3.-, 3.1.3.5), encoded by peg_265.
- H2O + H+ + Deoxycytidine → Deoxyuridine + NH3 in the cytosol. Deoxycytidine aminohydrolase (EC 3.5.4.14, 3.5.4.5), encoded by peg_393.
- ATP + dCMP ⇌ ADP + dCDP in the cytosol. ATP:CMP phosphotransferase (EC 2.7.4.14, 2.7.4.25), encoded by peg_1566.
- L-Glutamine + H2O + 2 ATP + H2CO3 → 2 ADP + L-Glutamate + H+ + Phosphate + Carbamoylphosphate in the cytosol. Carbon-dioxide:L-glutamine amido-ligase (ADP-forming, (EC 6.3.5.5), encoded by peg_646 and peg_645.
- L-Aspartate + Carbamoylphosphate → 2 H+ + N-Carbamoyl-L-aspartate + Phosphate in the cytosol. Carbamoyl-phosphate:L-aspartate carbamoyltransferase (EC 2.1.3.2), encoded by peg_1776.
- O2 + S-Dihydroorotate → Orotate + H2O2 in the cytosol. (S)-Dihydroorotate:oxygen oxidoreductase (EC 1.3.3.1, 1.3.98.1), encoded by peg_1773 or peg_1772 or peg_1539.
- Orotate + PRPP → Orotidylic acid + PPi in the cytosol. Orotidine-5'-phosphate:pyrophosphate phosphoribosyltransferase (EC 2.4.2.10), encoded by peg_1771.
- Orotidylic acid + H+ → UMP + CO2 in the cytosol. Orotidine-5'-phosphate carboxy-lyase (EC 4.1.1.23), encoded by peg_1774.

Genes: peg_393, peg_1777, peg_1774, peg_1259, peg_265, peg_1566, peg_395, peg_1541, peg_878, peg_1765, peg_1604, peg_1779, peg_1776, peg_2173, peg_1621, peg_1775, peg_47, peg_901, peg_1116, GAP, peg_1548, peg_52, peg_89, peg_1598, peg_669, peg_2243, peg_646, peg_645, peg_1771, peg_1773, peg_1772, peg_1539, peg_1286